Glycolysis / Gluconeogenesis in an organism or community that the file does not name
Subsystem of Model Exported from COBRA Toolbox (FLAGlab/MetaPeNTACore), a genome-scale metabolic model of an organism or community that the file does not name. It holds 8 reactions and 27 genes.
The model file names no subsystems; reactions are grouped by the subsystem or pathway that their identifiers have in BiGG, VMH, KEGG or MetaCyc, so a group may be only a fragment of its pathway.

1. alpha-D-Glucose 6-phosphate ketol-isomerase, EC 5.1.3.15
   alpha-D-glucose 6-phosphate <=> beta-D-glucose 6-phosphate  (cytosol)
   Genes: G_PHVUL.010G163100 [PHVUL.010G163100] or G_PHVUL.003G143300 [PHVUL.003G143300] or G_PHVUL.009G238300 [PHVUL.009G238300] or G_PHVUL.004G005300 [PHVUL.004G005300] or G_PHVUL.006G109800 [PHVUL.006G109800] or G_PHVUL.002G295500 [PHVUL.002G295500] or G_PHVUL.002G031900 [PHVUL.002G031900] or G_PHVUL.002G162300 [PHVUL.002G162300]

2. 1.2.1.13-RXN
   H+ + NADPH + 3-phospho-D-glyceroyl-phosphate => phosphate + NADP+ + D-glyceraldehyde 3-phosphate  (cytosol)
   Genes: G_PHVUL.009G006600 [PHVUL.009G006600] or G_PHVUL.001G098100 [PHVUL.001G098100]

3. 1.2.1.9-RXN
   H2O + NADP+ + D-glyceraldehyde 3-phosphate => 2 H+ + NADPH + 3-phospho-D-glycerate  (cytosol)
   Genes: G_PHVUL.003G157200 [PHVUL.003G157200] or G_PHVUL.001G045700 [PHVUL.001G045700]

4. 3PGAREARR-RXN, EC 5.4.2.12
   2-phospho-D-glycerate <=> 3-phospho-D-glycerate  (cytosol)
   Genes: G_PHVUL.008G021600 [PHVUL.008G021600] or G_PHVUL.008G077900 [PHVUL.008G077900]

5. 2PGADEHYDRAT-RXN, EC 4.2.1.11
   2-phospho-D-glycerate <=> H2O + phosphoenolpyruvate  (cytosol)
   Genes: G_PHVUL.009G191100 [PHVUL.009G191100] or G_PHVUL.008G283801 [PHVUL.008G283801] or G_PHVUL.004G127500 [PHVUL.004G127500] or G_PHVUL.001G186100 [PHVUL.001G186100]

6. 4.1.1.32-RXN
   GTP + oxaloacetate <=> CO2 + GDP + phosphoenolpyruvate  (cytosol)
   Genes: G_PHVUL.003G285900 [PHVUL.003G285900] or G_PHVUL.002G139200 [PHVUL.002G139200] or G_PHVUL.002G317100 [PHVUL.002G317100]

7. pyruvate:thiamin diphosphate acetaldehydetransferase
   H+ + pyruvate + thiamine diphosphate => CO2 + 2-(alpha-hydroxyethyl)thiamine diphosphate  (cytosol)
   Genes: G_PHVUL.010G119600 [PHVUL.010G119600] or G_PHVUL.003G056300 [PHVUL.003G056300] or G_PHVUL.009G257800 [PHVUL.009G257800] or G_PHVUL.008G000800 [PHVUL.008G000800] or G_PHVUL.006G165600 [PHVUL.006G165600] or G_PHVUL.002G077600 [PHVUL.002G077600]

8. 2-(alpha-hydroxyethyl)-TPP:[dihydrolipoyllysine-residue acetyltransferase]-lipoyllysine acetyltransferase
   2-(alpha-hydroxyethyl)thiamine diphosphate + a [pyruvate dehydrogenase E2 protein] N6-lipoyl-L-lysine => thiamine diphosphate + a [pyruvate dehydrogenase E2 protein] N6-S-acetyldihydrolipoyl-L-lysine  (cytosol)
   Genes: G_PHVUL.010G119600 [PHVUL.010G119600] or G_PHVUL.003G056300 [PHVUL.003G056300] or G_PHVUL.009G257800 [PHVUL.009G257800] or G_PHVUL.008G000800 [PHVUL.008G000800] or G_PHVUL.006G165600 [PHVUL.006G165600] or G_PHVUL.002G077600 [PHVUL.002G077600]